De Novo Triacylglycerol Biosynthesis TG(20:0/20:4(5Z,8Z,11Z,14Z)/22:5(4Z,7Z,10Z,13Z,16Z)) (SMP0076264, PW077280)

Organism: Bos taurus
Category: Metabolite Pathway / Metabolic
Propagated by homology from SMP0019264

Steps
1. NADH + Dihydroxyacetone phosphate + Hydrogen Ion => NAD + Glycerol 3-phosphate; catalyst: Glycerol-3-phosphate dehydrogenase [NAD(+)], cytoplasmic (GPD1)
2. Eicosanoyl-CoA + Glycerol 3-phosphate => Coenzyme A + LPA(20:0/0:0); catalyst: Dihydroxyacetone phosphate acyltransferase (GNPAT)
3. Transport: LPA(20:0/0:0) [Mitochondrial Outer Membrane] => LPA(20:0/0:0) [Endoplasmic Reticulum Membrane]
4. LPA(20:0/0:0) + Arachidonyl-CoA => Coenzyme A + PA(20:0/20:4(5Z,8Z,11Z,14Z)); catalyst: 1-acyl-sn-glycerol-3-phosphate acyltransferase alpha (AGPAT1)
5. Water + PA(20:0/20:4(5Z,8Z,11Z,14Z)) => DG(20:0/20:4(5Z,8Z,11Z,14Z)/0:0) + Phosphate; catalyst: Lipin 1 (LPIN1)
6. Osbondoyl-CoA + DG(20:0/20:4(5Z,8Z,11Z,14Z)/0:0) => Coenzyme A + TG(20:0/20:4(5Z,8Z,11Z,14Z)/22:5(4Z,7Z,10Z,13Z,16Z)); catalyst: Diacylglycerol O-acyltransferase 1 (DGAT1)

Linked pathways
Glycolysis via Dihydroxyacetone phosphate

Proteins
Glycerol-3-phosphate dehydrogenase [NAD(+)], cytoplasmic (GPD1, Q5EA88); Dihydroxyacetone phosphate acyltransferase (GNPAT, A4IF87); Lipin 1 (LPIN1, E1BPE8); Diacylglycerol O-acyltransferase 1 (DGAT1, Q8MK44); 1-acyl-sn-glycerol-3-phosphate acyltransferase alpha (AGPAT1, Q95JH2)

Metabolites
Arachidonyl-CoA; Coenzyme A; DG(20:0/20:4(5Z,8Z,11Z,14Z)/0:0); Dihydroxyacetone phosphate; Eicosanoyl-CoA; Glycerol 3-phosphate; Hydrogen Ion; LPA(20:0/0:0); NAD; NADH; Osbondoyl-CoA; PA(20:0/20:4(5Z,8Z,11Z,14Z)); Phosphate; TG(20:0/20:4(5Z,8Z,11Z,14Z)/22:5(4Z,7Z,10Z,13Z,16Z)); Water

Description
A triglyceride (TG, triacylglycerol, TAG, or triacylglyceride) is an ester derived from glycerol and three fatty acids. Triglycerides are the main constituents of body fat in humans and other animals, as well as vegetable fat. They are also present in the blood to enable the bidirectional transference of adipose fat and blood glucose from the liver, and are a major component of human skin oils (Wikipedia). De novo biosynthesis of triglycerides is also known as the phosphatidic acid pathway, and it is mainly associated with the liver and adipose tissue. All membrane-localized enzymes are coloured dark green in the image. First, dihydroxyacetone phosphate (or glycerone phosphate) from glycolysis is used by the cytosolic enzyme glycerol-3-phosphate dehydrogenase [NAD(+)] to synthesize sn-glycerol 3-phosphate. Second, the mitochondrial outer membrane enzyme glycerol-3-phosphate acyltransferase esterifies an acyl-group to the sn-1 position of sn-glycerol 3-phosphate to form 1-acyl-sn-glycerol 3-phosphate (lysophosphatidic acid or LPA). The next three steps are localized to the endoplasmic reticulum membrane. The enzyme 1-acyl-sn-glycerol-3-phosphate acyltransferase converts LPA into phosphatidic acid (1,2-diacyl-sn-glycerol 3-phosphate) by esterifying an acyl-group to the sn-2 position of the glycerol backbone. Next, magnesium-dependent phosphatidate phosphatase catalyzes the conversion of phosphatidic acid into diacylglycerol. Last, the enzyme diacylglycerol O-acyltransferase synthesizes triacylglycerol from diacylglycerol and a fatty acyl-CoA.

References
PMID 8944226, PMID 16305752, PMID 11860120, PMID 19393038, PMID 11827942, PMID 12077321